One subsystem of AGORA2 Escherichia coli KTE157, a genome-scale metabolic model of Escherichia coli KTE157, version 2.01: 23 reactions and 21 genes.

reaction | equation | compartment | EC | gene rule | PMID
S-Adenosyl-L-methionine:zymosterol C-methyltransferase | S-Adenosyl-L-methionine + zymosterol <=> S-Adenosyl-L-homocysteine + Fecosterol + H+ | cytosol | - | WKC_RS10215 or WP_000816232.1 | -
S-Adenosyl-L-methionine: Cycloartenol Methyltransferase | S-Adenosyl-L-methionine + Cycloartenol <=> 24-Methylenecycloartanol + S-Adenosyl-L-homocysteine + H+ | cytosol | - | WP_000816232.1 or WKC_RS10215 | -
S-Adenosyl-L-methionine:cytochrome-c-L-lysine N6-methyltransferase | Protein N6,N6-dimethyl-L-lysine + S-Adenosyl-L-methionine <=> Protein N6,N6,N6-trimethyl-L-lysine + S-Adenosyl-L-homocysteine | cytosol | - | WKC_RS12985 | -
S-Adenosyl-L-methionine:calmodulin-L-lysine N6-methyltransferase | S-Adenosyl-L-methionine + Calmodulin L-lysine <=> S-Adenosyl-L-homocysteine + Calmodulin N6-methyl-L-lysine + H+ | cytosol | - | WKC_RS12985 | -
S-adenosyl-L-methionine:16-methoxy-2,3-dihydro-3-hydroxytabersonine N-methyltransferase | 16-Methoxy-2,3-dihydro-3-hydroxytabersonine + S-Adenosyl-L-methionine <=> S-Adenosyl-L-homocysteine + Deacetoxyvindoline + H+ | cytosol | - | WP_000805462.1 or WKC_RS23615 | -
S-Adenosyl-L-methionine:5,7,4-trihydroxyflavone 4-O-methyltransferase | S-Adenosyl-L-methionine + Apigenin <=> Acacetin + S-Adenosyl-L-homocysteine + H+ | cytosol | - | WKC_RS16060 or WP_000098896.1 | -
hydroxycinnamoyl-CoA:anthocyanidin 3,5-diglucoside 5-O-glucoside-6-O-hydroxycinnamoyltransferase | Caffeoyl-CoA + Pelargonidin 3,5-di-beta-D-glucoside <=> CoA + H+ + Pelargonidin 3-glucoside 5-caffeoylglucoside | cytosol | - | WKC_RS05430 | -
hydroxycinnamoyl-CoA:anthocyanidin 3,5-diglucoside 5-O-glucoside-6-O-hydroxycinnamoyltransferase | Caffeoyl-CoA + Delphinidin 3,5-diglucoside <=> CoA + Delphinidin 3-glucoside 5-caffoyl-glucoside + H+ | cytosol | - | WKC_RS05430 | -
hydroxycinnamoyl-CoA:anthocyanidin 3,5-diglucoside 5-O-glucoside-6-O-hydroxycinnamoyltransferase | 4-coumaroyl-CoA(4-) + Pelargonidin 3,5-di-beta-D-glucoside <=> Pelargonidin 3-O-beta-D-glucoside 5-O-(6-coumaroyl-beta-D-glucoside) + CoA | cytosol | - | WKC_RS05430 | -
hydroxycinnamoyl-CoA:anthocyanidin 3,5-diglucoside 5-O-glucoside-6-O-hydroxycinnamoyltransferase | 4-coumaroyl-CoA(4-) + Delphinidin 3,5-diglucoside <=> Delphinidin 3-O-beta-D-glucoside 5-O-(6-coumaroyl-beta-D-glucoside) + CoA | cytosol | - | WKC_RS05430 | -
hydroxycinnamoyl-CoA:anthocyanidin 3,5-diglucoside 5-O-glucoside-6-O-hydroxycinnamoyltransferase | Caffeoyl-CoA + Cyanin <=> Cyanidin 3-glucoside 5-caffeoylglucoside + CoA + H+ | cytosol | - | WKC_RS05430 | -
hydroxycinnamoyl-CoA:anthocyanidin 3,5-diglucoside 5-O-glucoside-6-O-hydroxycinnamoyltransferase | 4-coumaroyl-CoA(4-) + Cyanin <=> Cyanidin 3-O-beta-D-glucoside 5-O-(6-coumaroyl-beta-D-glucoside) + CoA | cytosol | - | WKC_RS05430 | -
Kievitone-hydrate hydro-lyase | Kievitone hydrate <=> H2O + Kievitone | cytosol | - | WKC_RS17760 | -
4-Methylumbelliferyl-acetate acylhydrolase | 4-Methylumbelliferyl acetate + H2O <=> Acetate + H+ + Hymecromone | cytosol | - | WP_000801820.1 or WKC_RS21650 | -
Malonyl-CoA:anthranilate N-malonyltransferase | anthranilate + Malonyl-CoA <=> CoA + N-Malonylanthranilate | cytosol | - | WKC_RS23460 or WP_001186656.1 | -
(R)-mandelate:NAD+ 2-oxidoreductase | NAD+ + (R)-Mandelate <=> Benzoylformate + H+ + NADH | cytosol | - | WP_000799949.1 or WP_001289157.1 or WKC_RS06945 | -
quercetin:oxygen 2,3-oxidoreductase (decyclizing) | O2 + Quercetin <=> 2-Protocatechoylphloroglucinolcarboxylate + carbon monoxide | cytosol | - | WP_000639816.1 | -
(R)-(+)-Citronellal:NAD+ Oxidoreductase | H2O + NAD+ + (R)-(+)-Citronellal <=> Citronellate + 2 H+ + NADH | cytosol | - | WKC_RS06945 or WP_001289157.1 or WP_000799949.1 | -
(S)-(-)-Citronellal:NAD+ Oxidoreductase | H2O + NAD+ + (S)-3,7-Dimethyloct-6-enal <=> Citronellate + 2 H+ + NADH | cytosol | - | WP_000799949.1 or WP_001289157.1 or WKC_RS06945 | -
thiomorpholine-3-carboxylate:NADP+ 5,6-oxidoreductase | NADP+ + Thiomorpholine 3-carboxylate <=> 3,4-Dehydrothiomorpholine-3-carboxylate + H+ + NADPH | cytosol | - | WP_001179442.1 or WKC_RS19365 | -
thiomorpholine-3-carboxylate:NAD+ 5,6-oxidoreductase | NAD+ + Thiomorpholine 3-carboxylate <=> 3,4-Dehydrothiomorpholine-3-carboxylate + H+ + NADH | cytosol | - | WKC_RS19365 or WP_001179442.1 | -
violaxanthin-neoxanthin isomerase (epoxide-opening) | Violaxanthin <=> Neoxanthin | cytosol | - | WKC_RS20255 or WKC_RS01525 | -
violaxanthin-neoxanthin isomerase (epoxide-opening) | 9-cis-Neoxanthin <=> 9-cis-Violaxanthin | cytosol | - | WKC_RS01525 or WKC_RS20255 | -

Subsystem: Flavonoid, isoflavonoid, and polyphenol metabolism